KBase model GCF_000019345.1: Pentose phosphate pathway
Organism: Ureaplasma parvum serovar 3 str. ATCC 27815
5 reactions and 5 genes.
The model file names no subsystems; reactions are grouped by the subsystem or pathway that their identifiers have in BiGG, VMH, KEGG or MetaCyc, so a group may be only a fragment of its pathway.

- deoxyribose-5-phosphate ⇌ Acetaldehyde + Glyceraldehyde3-phosphate in the cytosol. 2-deoxy-D-ribose-5-phosphate acetaldehyde-lyase (D-glyceraldehyde-3-phosphate-forming) (EC 4.1.2.4), encoded by deoC. KEGG R01066.
- Glyceraldehyde3-phosphate + Sedoheptulose7-phosphate ⇌ ribose-5-phosphate + D-Xylulose5-phosphate in the cytosol. Sedoheptulose-7-phosphate:D-glyceraldehyde-3-phosphate glycolaldehyde transferase (EC 2.2.1.1), encoded by UPA3_RS03120. KEGG R01641.
- ribose-5-phosphate ⇌ D-Ribulose5-phosphate in the cytosol. D-ribose-5-phosphate aldose-ketose-isomerase (EC 5.3.1.6), encoded by UPA3_RS00040. KEGG R01056.
- D-Ribulose5-phosphate ⇌ D-Xylulose5-phosphate in the cytosol. D-Ribulose-5-phosphate 3-epimerase (EC 5.1.3.1), encoded by UPA3_RS02380. KEGG R01529.
- ATP + ribose-5-phosphate ⇌ AMP + H+ + PRPP in the cytosol. ATP:D-ribose-5-phosphate diphosphotransferase (EC 2.7.6.1), encoded by UPA3_RS01005. KEGG R01049.

Genes: UPA3_RS00040, UPA3_RS02380, deoC, UPA3_RS01005, UPA3_RS03120